AGORA2 Lactobacillus paracasei subsp paracasei Lpp49: Fatty acid synthesis
Organism: Lactobacillus paracasei subsp paracasei Lpp49
103 reactions and 7 genes.
Reactions are grouped by the subsystem they have in other AGORA2 strains.

- 10-methyl-undecanoyl-ACP + proton + Malonyl-[acyl-carrier protein] -> 12-methyl-3-oxo-tridecanoyl-ACP + acyl carrier protein + Carbon dioxide in the cytoplasm. 10-methyl-undecanoyl-ACPmalonyl-[acyl-carrier-protein] C-acyltransferase (decarboxylating) (EC 2.3.1.41), encoded by LPP49_RS12275 and LPP49_RS12300.
- 12-methyl-3-oxo-tridecanoyl-ACP + proton + Nicotinamide adenine dinucleotide phosphate - reduced <-> 12-methyl-3-hydroxy-tridecanoyl-ACP + Nicotinamide adenine dinucleotide phosphate in the cytoplasm. 12-methyl-3-oxo-tridecanoyl-ACPNADP+ oxidoreductase (EC 1.1.1.100), encoded by LPP49_RS08655 or LPP49_RS07730 or LPP49_RS12560 or LPP49_RS12295.
- 12-methyl-tridecanoyl-ACP + proton + Malonyl-[acyl-carrier protein] -> 14-methyl-3-oxo-pentadecanoyl-ACP + acyl carrier protein + Carbon dioxide in the cytoplasm. 12-methyl-tridecanoyl-ACPmalonyl-[acyl-carrier-protein] C-acyltransferase (decarboxylating) (EC 2.3.1.41), encoded by LPP49_RS12275 and LPP49_RS12300.
- 14-methyl-3-oxo-pentadecanoyl-ACP + proton + Nicotinamide adenine dinucleotide phosphate - reduced <-> 14-methyl-3-hydroxy-pentadecanoyl-ACP + Nicotinamide adenine dinucleotide phosphate in the cytoplasm. 14-methyl-3-oxo-pentadecanoyl-ACPNADP+ oxidoreductase (EC 1.1.1.100), encoded by LPP49_RS12295 or LPP49_RS12560 or LPP49_RS07730 or LPP49_RS08655.
- 2-methylpropionyl-ACP,isobutyryl-ACP + proton + Malonyl-[acyl-carrier protein] -> 4-methyl-3-oxo-pentanoyl-ACP + acyl carrier protein + Carbon dioxide in the cytoplasm. 2-methylpropionyl-ACPmalonyl-[acyl-carrier-protein] C-acyltransferase (decarboxylating) (EC 2.3.1.41), encoded by LPP49_RS12275 and LPP49_RS12300.
- 4-methyl-3-oxo-pentanoyl-ACP + proton + Nicotinamide adenine dinucleotide phosphate - reduced <-> 4-methyl-3-hydroxy-pentanoyl-ACP + Nicotinamide adenine dinucleotide phosphate in the cytoplasm. 4-methyl-3-oxo-pentanoyl-ACPNADP+ oxidoreductase (EC 1.1.1.100), encoded by LPP49_RS12295 or LPP49_RS12560 or LPP49_RS07730 or LPP49_RS08655.
- 3-methylbutanoyl-ACP,isovaleryl-ACP + proton + Malonyl-[acyl-carrier protein] -> 5-methyl-3-oxo-hexanoyl-ACP + acyl carrier protein + Carbon dioxide in the cytoplasm. 3-methylbutanoyl-ACPmalonyl-[acyl-carrier-protein] C-acyltransferase (decarboxylating) (EC 2.3.1.41), encoded by LPP49_RS12275 and LPP49_RS12300.
- 5-methyl-3-oxo-hexanoyl-ACP + proton + Nicotinamide adenine dinucleotide phosphate - reduced <-> 5-methyl-3-hydroxy-hexanoyl-ACP + Nicotinamide adenine dinucleotide phosphate in the cytoplasm. 5-methyl-3-oxo-hexanoyl-ACPNADP+ oxidoreductase (EC 1.1.1.100), encoded by LPP49_RS08655 or LPP49_RS12295 or LPP49_RS07730 or LPP49_RS12560.
- 5-methyl-3-hydroxy-hexanoyl-ACP -> 5-methyl-trans-hex-2-enoyl-ACP + Water in the cytoplasm. 5-methyl-3-hydroxy-hexanoyl-ACP hydro-lyase (EC 4.2.1.59), no gene assigned.
- 5-methyl-trans-hex-2-enoyl-ACP + proton + Nicotinamide adenine dinucleotide phosphate - reduced -> 5-methyl-hexanoyl-ACP + Nicotinamide adenine dinucleotide phosphate in the cytoplasm. 5mthex2eACP[c][e]:nad[c]P+ oxidoreductase (A-specific) (EC 1.3.1.10), no gene assigned.
- 5-methyl-hexanoyl-ACP + proton + Malonyl-[acyl-carrier protein] -> 7-methyl-3-oxo-octanoyl-ACP + acyl carrier protein + Carbon dioxide in the cytoplasm. 5-methyl-hexanoyl-ACPmalonyl-[acyl-carrier-protein] C-acyltransferase (decarboxylating) (EC 2.3.1.41), encoded by LPP49_RS12300 and LPP49_RS12275.
- 7-methyl-3-oxo-octanoyl-ACP + proton + Nicotinamide adenine dinucleotide phosphate - reduced <-> 7-methyl-3-hydroxy-octanoyl-ACP + Nicotinamide adenine dinucleotide phosphate in the cytoplasm. 7-methyl-3-oxo-octanoyl-ACPNADP+ oxidoreductase (EC 1.1.1.100), encoded by LPP49_RS08655 or LPP49_RS12295 or LPP49_RS07730 or LPP49_RS12560.
- 7-methyl-3-hydroxy-octanoyl-ACP -> 7-methyl-trans-oct-2-enoyl-ACP + Water in the cytoplasm. 7-methyl-3-hydroxy-octanoyl-ACP hydro-lyase (EC 4.2.1.59), no gene assigned.
- 7-methyl-trans-oct-2-enoyl-ACP + proton + Nicotinamide adenine dinucleotide phosphate - reduced -> 7-methyl-octanoyl-ACP + Nicotinamide adenine dinucleotide phosphate in the cytoplasm. 7mtoct2eACP[c][e]:nad[c]P+ oxidoreductase (A-specific) (EC 1.3.1.10), no gene assigned.
- 7-methyl-octanoyl-ACP + proton + Malonyl-[acyl-carrier protein] -> 9-methyl-3-oxo-decanoyl-ACP + acyl carrier protein + Carbon dioxide in the cytoplasm. 7-methyl-octanoyl-ACPmalonyl-[acyl-carrier-protein] C-acyltransferase (decarboxylating) (EC 2.3.1.41), encoded by LPP49_RS12275 and LPP49_RS12300.
- 9-methyl-3-oxo-decanoyl-ACP + proton + Nicotinamide adenine dinucleotide phosphate - reduced <-> 9-methyl-3-hydroxy-decanoyl-ACP + Nicotinamide adenine dinucleotide phosphate in the cytoplasm. 9-methyl-3-oxo-decanoyl-ACPNADP+ oxidoreductase (EC 1.1.1.100), encoded by LPP49_RS07730 or LPP49_RS12560 or LPP49_RS12295 or LPP49_RS08655.
- 9-methyl-3-hydroxy-decanoyl-ACP -> 9-methyl-trans-dec-2-enoyl-ACP + Water in the cytoplasm. 9-methyl-3-hydroxy-decanoyl-ACP hydro-lyase (EC 4.2.1.59), no gene assigned.
- 9-methyl-trans-dec-2-enoyl-ACP + proton + Nicotinamide adenine dinucleotide phosphate - reduced -> 9-methyl-decanoyl-ACP + Nicotinamide adenine dinucleotide phosphate in the cytoplasm. 9mtdec2eACP[c][e]:nad[c]P+ oxidoreductase (A-specific (EC 1.3.1.10), no gene assigned.
- 9-methyl-decanoyl-ACP + proton + Malonyl-[acyl-carrier protein] -> 11-methyl-3-oxo-dodecanoyl-ACP + acyl carrier protein + Carbon dioxide in the cytoplasm. 9-methyl-decanoyl-ACPmalonyl-[acyl-carrier-protein] C-acyltransferase (decarboxylating) (EC 2.3.1.41), encoded by LPP49_RS12300 and LPP49_RS12275.
- 11-methyl-3-oxo-dodecanoyl-ACP + proton + Nicotinamide adenine dinucleotide phosphate - reduced <-> 11-methyl-3-hydroxy-dodecanoyl-ACP + Nicotinamide adenine dinucleotide phosphate in the cytoplasm. 11-methyl-3-oxo-dodecanoyl-ACPNADP+ oxidoreductase (EC 1.1.1.100), encoded by LPP49_RS12295 or LPP49_RS12560 or LPP49_RS07730 or LPP49_RS08655.
- 11-methyl-3-hydroxy-dodecanoyl-ACP -> 11-methyl-trans-dodec-2-enoyl-ACP + Water in the cytoplasm. 11-methyl-3-hydroxy-dodecanoyl-ACP hydro-lyase (EC 4.2.1.59), no gene assigned.
- 11-methyl-trans-dodec-2-enoyl-ACP + proton + Nicotinamide adenine dinucleotide phosphate - reduced -> 11-methyl-dodecanoyl-ACP + Nicotinamide adenine dinucleotide phosphate in the cytoplasm. 11mtddec2eACP[c][e]:nad[c]P+ oxidoreductase (A-specific) (EC 1.3.1.10), no gene assigned.
- 11-methyl-dodecanoyl-ACP + proton + Malonyl-[acyl-carrier protein] -> 13-methyl-3-oxo-tetra-decanoyl-ACP + acyl carrier protein + Carbon dioxide in the cytoplasm. 11-methyl-dodecanoyl-ACPmalonyl-[acyl-carrier-protein] C-acyltransferase (decarboxylating) (EC 2.3.1.41), encoded by LPP49_RS12275 and LPP49_RS12300.
- 13-methyl-3-oxo-tetra-decanoyl-ACP + proton + Nicotinamide adenine dinucleotide phosphate - reduced <-> 13-methyl-3-hydroxy-tetra-decanoyl-ACP + Nicotinamide adenine dinucleotide phosphate in the cytoplasm. 13-methyl-3-oxo-tetra-decanoyl-ACPNADP+ oxidoreductase (EC 1.1.1.100), encoded by LPP49_RS08655 or LPP49_RS12295 or LPP49_RS12560 or LPP49_RS07730.
- 13-methyl-3-hydroxy-tetra-decanoyl-ACP -> 13-methyl-trans-tetra-dec-2-enoyl-ACP + Water in the cytoplasm. 13-methyl-3-hydroxy-tetra-decanoyl-ACP hydro-lyase (EC 4.2.1.59), no gene assigned.
- 13-methyl-trans-tetra-dec-2-enoyl-ACP + proton + Nicotinamide adenine dinucleotide - reduced -> 13-methyl-tetra-decanoyl-ACP + Nicotinamide adenine dinucleotide in the cytoplasm. 13-methyl-trans-tetra-dec-2-enoyl-ACPNAD+ oxidoreductase (A-specific) (EC 1.3.1.9), no gene assigned.
- 13-methyl-tetra-decanoyl-ACP + proton + Malonyl-[acyl-carrier protein] -> 15-methyl-3-oxo-hexa-decanoyl-ACP + acyl carrier protein + Carbon dioxide in the cytoplasm. 13-methyl-tetra-decanoyl-ACPmalonyl-[acyl-carrier-protein] C-acyltransferase (decarboxylating) (EC 2.3.1.41), encoded by LPP49_RS12275 and LPP49_RS12300.
- 15-methyl-3-oxo-hexa-decanoyl-ACP + proton + Nicotinamide adenine dinucleotide phosphate - reduced <-> 15-methyl-3-hydroxy-hexa-decanoyl-ACP + Nicotinamide adenine dinucleotide phosphate in the cytoplasm. 15-methyl-3-oxo-hexa-decanoyl-ACPNADP+ oxidoreductase (EC 1.1.1.100), encoded by LPP49_RS07730 or LPP49_RS12560 or LPP49_RS12295 or LPP49_RS08655.
- 15-methyl-3-hydroxy-hexa-decanoyl-ACP -> 15-methyl-trans-hexa-dec-2-enoyl-ACP + Water in the cytoplasm. 15-methyl-3-hydroxy-hexa-decanoyl-ACP hydro-lyase (EC 4.2.1.59), no gene assigned.
- 15-methyl-trans-hexa-dec-2-enoyl-ACP + proton + Nicotinamide adenine dinucleotide - reduced -> 15-methyl-hexa-decanoyl-ACP + Nicotinamide adenine dinucleotide in the cytoplasm. 15-methyl-trans-hexa-dec-2-enoyl-ACPNAD+ oxidoreductase (A-specific) (EC 1.3.1.9), no gene assigned.
- 2-methylbutanoyl-ACP,2-methylbutyryl-ACP + proton + Malonyl-[acyl-carrier protein] -> 4-methyl-3-oxo-hexanoyl-ACP + acyl carrier protein + Carbon dioxide in the cytoplasm. 4-methyl-3-oxo-hexanoyl-ACPmalonyl-[acyl-carrier-protein] C-acyltransferase (decarboxylating) (EC 2.3.1.41), encoded by LPP49_RS12300 and LPP49_RS12275.
- 4-methyl-3-oxo-hexanoyl-ACP + proton + Nicotinamide adenine dinucleotide phosphate - reduced <-> 4-methyl-3-hydroxy-hexanoyl-ACP + Nicotinamide adenine dinucleotide phosphate in the cytoplasm. 4-methyl-3-oxo-hexanoyl-ACPNADP+ oxidoreductase (EC 1.1.1.100), encoded by LPP49_RS08655 or LPP49_RS12295 or LPP49_RS07730 or LPP49_RS12560.
- 4-methyl-3-hydroxy-hexanoyl-ACP -> 4-methyl-trans-hex-2-enoyl-ACP + Water in the cytoplasm. 4-methyl-3-hydroxy-hexanoyl-ACP hydro-lyase (EC 4.2.1.59), no gene assigned.
- 4-methyl-trans-hex-2-enoyl-ACP + proton + Nicotinamide adenine dinucleotide phosphate - reduced -> 4-methyl-hexanoyl-ACP + Nicotinamide adenine dinucleotide phosphate in the cytoplasm. 4mthex2eACP[c][e]:nad[c]P+ oxidoreductase (A-specific) (EC 1.3.1.10), no gene assigned.
- 4-methyl-hexanoyl-ACP + proton + Malonyl-[acyl-carrier protein] -> 6-methyl-3-oxo-octanoyl-ACP + acyl carrier protein + Carbon dioxide in the cytoplasm. 4-methyl-hexanoyl-ACPmalonyl-[acyl-carrier-protein] C-acyltransferase (decarboxylating) (EC 2.3.1.41), encoded by LPP49_RS12275 and LPP49_RS12300.
- 6-methyl-3-oxo-octanoyl-ACP + proton + Nicotinamide adenine dinucleotide phosphate - reduced <-> 6-methyl-3-hydroxy-octanoyl-ACP + Nicotinamide adenine dinucleotide phosphate in the cytoplasm. 6-methyl-3-oxo-octanoyl-ACPNADP+ oxidoreductase (EC 1.1.1.100), encoded by LPP49_RS12295 or LPP49_RS07730 or LPP49_RS12560 or LPP49_RS08655.
- 6-methyl-3-hydroxy-octanoyl-ACP -> 6-methyl-trans-oct-2-enoyl-ACP + Water in the cytoplasm. 6-methyl-3-hydroxy-octanoyl-ACP hydro-lyase (EC 4.2.1.59), no gene assigned.
- 6-methyl-trans-oct-2-enoyl-ACP + proton + Nicotinamide adenine dinucleotide phosphate - reduced -> 6-methyl-octanoyl-ACP + Nicotinamide adenine dinucleotide phosphate in the cytoplasm. 6mtoct2eACP[c][e]:nad[c]P+ oxidoreductase (A-specific) (EC 1.3.1.10), no gene assigned.
- 6-methyl-octanoyl-ACP + proton + Malonyl-[acyl-carrier protein] -> 8-methyl-3-oxo-decanoyl-ACP + acyl carrier protein + Carbon dioxide in the cytoplasm. 6-methyl-octanoyl-ACPmalonyl-[acyl-carrier-protein] C-acyltransferase (decarboxylating) (EC 2.3.1.41), encoded by LPP49_RS12300 and LPP49_RS12275.
- 8-methyl-3-oxo-decanoyl-ACP + proton + Nicotinamide adenine dinucleotide phosphate - reduced <-> 8-methyl-3-hydroxy-decanoyl-ACP + Nicotinamide adenine dinucleotide phosphate in the cytoplasm. 8-methyl-3-oxo-decanoyl-ACPNADP+ oxidoreductase (EC 1.1.1.100), encoded by LPP49_RS08655 or LPP49_RS12295 or LPP49_RS12560 or LPP49_RS07730.
- 8-methyl-3-hydroxy-decanoyl-ACP -> 8-methyl-trans-dec-2-enoyl-ACP + Water in the cytoplasm. 8-methyl-3-hydroxy-decanoyl-ACP hydro-lyase (EC 4.2.1.59), no gene assigned.
- 8-methyl-trans-dec-2-enoyl-ACP + proton + Nicotinamide adenine dinucleotide phosphate - reduced -> 8-methyl-decanoyl-ACP + Nicotinamide adenine dinucleotide phosphate in the cytoplasm. 8mtdec2eACP[c][e]:nad[c]P+ oxidoreductase (A-specific) (EC 1.3.1.10), no gene assigned.
- 8-methyl-decanoyl-ACP + proton + Malonyl-[acyl-carrier protein] -> 10-methyl-3-oxo-dodecanoyl-ACP + acyl carrier protein + Carbon dioxide in the cytoplasm. 8-methyl-decanoyl-ACPmalonyl-[acyl-carrier-protein] C-acyltransferase (decarboxylating) (EC 2.3.1.41), encoded by LPP49_RS12300 and LPP49_RS12275.
- 10-methyl-3-oxo-dodecanoyl-ACP + proton + Nicotinamide adenine dinucleotide phosphate - reduced <-> 10-methyl-3-hydroxy-dodecanoyl-ACP + Nicotinamide adenine dinucleotide phosphate in the cytoplasm. 10-methyl-3-oxo-dodecanoyl-ACPNADP+ oxidoreductase (EC 1.1.1.100), encoded by LPP49_RS07730 or LPP49_RS12560 or LPP49_RS12295 or LPP49_RS08655.
- 10-methyl-3-hydroxy-dodecanoyl-ACP -> 10-methyl-trans-dodec-2-enoyl-ACP + Water in the cytoplasm. 10-methyl-3-hydroxy-dodecanoyl-ACP hydro-lyase (EC 4.2.1.59), no gene assigned.
- 10-methyl-trans-dodec-2-enoyl-ACP + proton + Nicotinamide adenine dinucleotide phosphate - reduced -> 10-methyl-dodecanoyl-ACP + Nicotinamide adenine dinucleotide phosphate in the cytoplasm. 10mtddec2eACP[c][e]:nad[c]P+ oxidoreductase (A-specific) (EC 1.3.1.10), no gene assigned.
- 10-methyl-dodecanoyl-ACP + proton + Malonyl-[acyl-carrier protein] -> 12-methyl-3-oxo-tetra-decanoyl-ACP + acyl carrier protein + Carbon dioxide in the cytoplasm. 10-methyl-dodecanoyl-ACPmalonyl-[acyl-carrier-protein] C-acyltransferase (decarboxylating) (EC 2.3.1.41), encoded by LPP49_RS12300 and LPP49_RS12275.
- 12-methyl-3-oxo-tetra-decanoyl-ACP + proton + Nicotinamide adenine dinucleotide phosphate - reduced <-> 12-methyl-3-hydroxy-tetra-decanoyl-ACP + Nicotinamide adenine dinucleotide phosphate in the cytoplasm. 12-methyl-3-oxo-tetra-decanoyl-ACPNADP+ oxidoreductase (EC 1.1.1.100), encoded by LPP49_RS07730 or LPP49_RS12560 or LPP49_RS12295 or LPP49_RS08655.
- 12-methyl-3-hydroxy-tetra-decanoyl-ACP -> 12-methyl-trans-tetra-dec-2-enoyl-ACP + Water in the cytoplasm. 12-methyl-3-hydroxy-tetra-decanoyl-ACP hydro-lyase (EC 4.2.1.59), no gene assigned.
- 12-methyl-trans-tetra-dec-2-enoyl-ACP + proton + Nicotinamide adenine dinucleotide phosphate - reduced -> 12-methyl-tetra-decanoyl-ACP + Nicotinamide adenine dinucleotide phosphate in the cytoplasm. 12mtmrs2eACP[c][e]:nad[c]P+ oxidoreductase (A-specific) (EC 1.3.1.10), no gene assigned.
- 12-methyl-tetra-decanoyl-ACP + proton + Malonyl-[acyl-carrier protein] -> 14-methyl-3-oxo-hexa-decanoyl-ACP + acyl carrier protein + Carbon dioxide in the cytoplasm. 12-methyl-tetra-decanoyl-ACPmalonyl-[acyl-carrier-protein] C-acyltransferase (decarboxylating) (EC 2.3.1.41), encoded by LPP49_RS12300 and LPP49_RS12275.
- 14-methyl-3-oxo-hexa-decanoyl-ACP + proton + Nicotinamide adenine dinucleotide phosphate - reduced <-> 14-methyl-3-hydroxy-hexa-decanoyl-ACP + Nicotinamide adenine dinucleotide phosphate in the cytoplasm. 14-methyl-3-oxo-hexa-decanoyl-ACPNADP+ oxidoreductase (EC 1.1.1.100), encoded by LPP49_RS12295 or LPP49_RS12560 or LPP49_RS07730 or LPP49_RS08655.
- 14-methyl-3-hydroxy-hexa-decanoyl-ACP -> 14-methyl-trans-hexa-dec-2-enoyl-ACP + Water in the cytoplasm. 14-methyl-3-hydroxy-hexa-decanoyl-ACP hydro-lyase (EC 4.2.1.59), no gene assigned.
- 14-methyl-trans-hexa-dec-2-enoyl-ACP + proton + Nicotinamide adenine dinucleotide phosphate - reduced -> 14-methyl-hexa-decanoyl-ACP + Nicotinamide adenine dinucleotide phosphate in the cytoplasm. 14mtpalm2eACP[c][e]:nad[c]P+ oxidoreductase (A-specific) (EC 1.3.1.10), no gene assigned.
- 4-methyl-pentanoyl-ACP + proton + Malonyl-[acyl-carrier protein] -> 6-methyl-3-oxo-heptanoyl-ACP + acyl carrier protein + Carbon dioxide in the cytoplasm. 4-methyl-pentanoyl-ACPmalonyl-[acyl-carrier-protein] C-acyltransferase (decarboxylating) (EC 2.3.1.41), encoded by LPP49_RS12300 and LPP49_RS12275.
- 6-methyl-3-oxo-heptanoyl-ACP + proton + Nicotinamide adenine dinucleotide phosphate - reduced <-> 6-methyl-3-hydroxy-heptanoyl-ACP + Nicotinamide adenine dinucleotide phosphate in the cytoplasm. 6-methyl-3-oxo-heptanoyl-ACPNADP+ oxidoreductase (EC 1.1.1.100), encoded by LPP49_RS12560 or LPP49_RS07730 or LPP49_RS12295 or LPP49_RS08655.
- 6-methyl-heptanoyl-ACP + proton + Malonyl-[acyl-carrier protein] -> 8-methyl-3-oxo-nonanoyl-ACP + acyl carrier protein + Carbon dioxide in the cytoplasm. 6-methyl-heptanoyl-ACPmalonyl-[acyl-carrier-protein] C-acyltransferase (decarboxylating) (EC 2.3.1.41), encoded by LPP49_RS12275 and LPP49_RS12300.
- 8-methyl-3-oxo-nonanoyl-ACP + proton + Nicotinamide adenine dinucleotide phosphate - reduced <-> 8-methyl-3-hydroxy-nonanoyl-ACP + Nicotinamide adenine dinucleotide phosphate in the cytoplasm. 8-methyl-3-oxo-nonanoyl-ACPNADP+ oxidoreductase (EC 1.1.1.100), encoded by LPP49_RS12295 or LPP49_RS12560 or LPP49_RS07730 or LPP49_RS08655.
- 8-methyl-nonanoyl-ACP + proton + Malonyl-[acyl-carrier protein] -> 10-methyl-3-oxo-undecanoyl-ACP + acyl carrier protein + Carbon dioxide in the cytoplasm. 8-methyl-nonanoyl-ACPmalonyl-[acyl-carrier-protein] C-acyltransferase (decarboxylating) (EC 2.3.1.41), encoded by LPP49_RS12300 and LPP49_RS12275.
- 10-methyl-3-oxo-undecanoyl-ACP + proton + Nicotinamide adenine dinucleotide phosphate - reduced <-> 10-methyl-3-hydroxy-undecanoyl-ACP + Nicotinamide adenine dinucleotide phosphate in the cytoplasm. 10-methyl-3-oxo-undecanoyl-ACPNADP+ oxidoreductase (EC 1.1.1.100), encoded by LPP49_RS07730 or LPP49_RS12560 or LPP49_RS12295 or LPP49_RS08655.
- ATP + Coenzyme A + tetradecanoate (n-C14:0) -> AMP + Diphosphate + Tetradecanoyl-CoA (n-C14:0CoA) in the cytoplasm. Fatty-Acid- Coenzyme A Ligase (Tetradecanoate) (EC 6.2.1.3), encoded by LPP49_RS06465.
- ATP + Coenzyme A + Hexadecanoate (n-C16:0) -> AMP + Palmitoyl-CoA (n-C16:0CoA) + Diphosphate in the cytoplasm. C160 Fatty Acid Activation (EC 6.2.1.3), encoded by LPP49_RS06465.
- ATP + Coenzyme A + Hexadecenoate (n-C16:1) <-> AMP + Hexadecenoyl-CoA (n-C16:1CoA) + Diphosphate in the cytoplasm. Fatty-Acid- Coenzyme A Ligase (Hexadecenoate), encoded by LPP49_RS06465.
- ATP + Coenzyme A + octadecanoate (n-C18:0) -> AMP + Diphosphate + Stearoyl-CoA (n-C18:0CoA) in the cytoplasm. C180 Fatty Acid Activation (EC 6.2.1.3), encoded by LPP49_RS06465.
- ATP + Coenzyme A + octadecenoate (n-C18:1) -> AMP + Octadecenoyl-CoA (n-C18:1CoA) + Diphosphate in the cytoplasm. C181 Fatty Acid Activation (EC 6.2.1.3), encoded by LPP49_RS06465.
- ATP + Coenzyme A + Fatty acid (Anteiso-C15:0) <-> fa4coa,Anteiso-C15:0 CoA Anteisopentadecanoyl-CoA + AMP + Diphosphate in the cytoplasm. fatty-acid--CoA ligase (ANTEISO15) (EC 6.2.1.3), encoded by LPP49_RS06465.
- ATP + Coenzyme A + Fatty acid (Anteiso-C17:0) <-> fa12coa,Anteiso-C17:0 CoA Anteisoheptadecanoyl-CoA + AMP + Diphosphate in the cytoplasm. fatty-acid--CoA ligase (ANTEISO17) (EC 6.2.1.3), encoded by LPP49_RS06465.
- ATP + Coenzyme A + Fatty acid (Iso-C14:0) <-> AMP + fa1coa,Iso-C14:0 CoA Isotetradecanoyl-CoA + Diphosphate in the cytoplasm. fatty-acid--CoA ligase (ISO14) (EC 6.2.1.3), encoded by LPP49_RS06465.
- ATP + Coenzyme A + Fatty acid (Iso-C15:0) <-> AMP + fa3coa,Iso-C15:0 CoA Isopentadecanoyl-CoA + Diphosphate in the cytoplasm. fatty-acid--CoA ligase (ISO15) (EC 6.2.1.3), encoded by LPP49_RS06465.
- ATP + Coenzyme A + Fatty acid (iso-C16:0) <-> AMP + fa6coa,Iso-C16:0 CoA Isohexadecanoyl-CoA + Diphosphate in the cytoplasm. fatty-acid--CoA ligase (ISO16) (EC 6.2.1.3), encoded by LPP49_RS06465.
- ATP + Coenzyme A + Fatty acid (Iso-C17:0) <-> AMP + fa11coa, Iso-C17:0 CoA Isoheptadecanoyl-CoA + Diphosphate in the cytoplasm. fatty-acid--CoA ligase (ISO17) (EC 6.2.1.3), encoded by LPP49_RS06465.
- Acetyl-ACP + proton + Malonyl-[acyl-carrier protein] -> acyl carrier protein + Acetoacetyl-ACP + Carbon dioxide in the cytoplasm. beta-ketoacyl-ACP synthase (EC 2.3.1.41), encoded by LPP49_RS12275 and LPP49_RS12300.
- Acetoacetyl-ACP + proton + Nicotinamide adenine dinucleotide phosphate - reduced <-> (3R)-3-Hydroxyacyl-[acyl-carrier protein] + Nicotinamide adenine dinucleotide phosphate in the cytoplasm. 3-oxoacyl-[acyl-carrier-protein] reductase (n-C4:0) (EC 1.1.1.100), encoded by LPP49_RS08655 or LPP49_RS12560 or LPP49_RS07730 or LPP49_RS12295.
- (3R)-3-Hydroxyacyl-[acyl-carrier protein] -> But-2-enoyl-[acyl-carrier protein] + Water in the cytoplasm. 3-hydroxyacyl-[acyl-carrier-protein] dehydratase (n-C4:0) (EC 4.2.1.59), no gene assigned.
- But-2-enoyl-[acyl-carrier protein] + proton + Nicotinamide adenine dinucleotide - reduced -> Butyryl-ACP (n-C4:0ACP) + Nicotinamide adenine dinucleotide in the cytoplasm. enoyl-[acyl-carrier-protein] reductase (NADH) (n-C4:0) (EC 1.3.1.9), no gene assigned.
- Butyryl-ACP (n-C4:0ACP) + proton + Malonyl-[acyl-carrier protein] -> 3-Oxohexanoyl-[acyl-carrier protein] + acyl carrier protein + Carbon dioxide in the cytoplasm. 3-oxoacyl-[acyl-carrier-protein] synthase (n-C6:0) (EC 2.3.1.41), encoded by LPP49_RS12300 and LPP49_RS12275.
- 3-Oxohexanoyl-[acyl-carrier protein] + proton + Nicotinamide adenine dinucleotide phosphate - reduced <-> (R)-3-Hydroxyhexanoyl-[acyl-carrier protein] + Nicotinamide adenine dinucleotide phosphate in the cytoplasm. 3-oxoacyl-[acyl-carrier-protein] reductase (n-C6:0) (EC 1.1.1.100), encoded by LPP49_RS08655 or LPP49_RS12295 or LPP49_RS07730 or LPP49_RS12560.
- (R)-3-Hydroxyhexanoyl-[acyl-carrier protein] -> Water + trans-Hex-2-enoyl-[acyl-carrier protein] in the cytoplasm. 3-hydroxyacyl-[acyl-carrier-protein] dehydratase (n-C6:0) (EC 4.2.1.59), no gene assigned.
- proton + Nicotinamide adenine dinucleotide - reduced + trans-Hex-2-enoyl-[acyl-carrier protein] -> Hexanoyl-ACP (n-C6:0ACP) + Nicotinamide adenine dinucleotide in the cytoplasm. enoyl-[acyl-carrier-protein] reductase (NADH) (n-C6:0) (EC 1.3.1.9), no gene assigned.
- proton + Hexanoyl-ACP (n-C6:0ACP) + Malonyl-[acyl-carrier protein] -> 3-Oxooctanoyl-[acyl-carrier protein] + acyl carrier protein + Carbon dioxide in the cytoplasm. 3-oxoacyl-[acyl-carrier-protein] synthase (n-C8:0) (EC 2.3.1.41), encoded by LPP49_RS12275 and LPP49_RS12300.
- 3-Oxooctanoyl-[acyl-carrier protein] + proton + Nicotinamide adenine dinucleotide phosphate - reduced <-> (R)-3-Hydroxyoctanoyl-[acyl-carrier protein] + Nicotinamide adenine dinucleotide phosphate in the cytoplasm. 3-oxoacyl-[acyl-carrier-protein] reductase (n-C8:0) (EC 1.1.1.100), encoded by LPP49_RS12295 or LPP49_RS07730 or LPP49_RS12560 or LPP49_RS08655.
- (R)-3-Hydroxyoctanoyl-[acyl-carrier protein] -> Water + trans-Oct-2-enoyl-[acyl-carrier protein] in the cytoplasm. 3-hydroxyacyl-[acyl-carrier-protein] dehydratase (n-C8:0) (EC 4.2.1.59), no gene assigned.
- proton + Nicotinamide adenine dinucleotide - reduced + trans-Oct-2-enoyl-[acyl-carrier protein] -> Nicotinamide adenine dinucleotide + Octanoyl-ACP (n-C8:0ACP) in the cytoplasm. enoyl-[acyl-carrier-protein] reductase (NADH) (n-C8:0) (EC 1.3.1.9), no gene assigned.
- proton + Malonyl-[acyl-carrier protein] + Octanoyl-ACP (n-C8:0ACP) -> 3-Oxodecanoyl-[acyl-carrier protein] + acyl carrier protein + Carbon dioxide in the cytoplasm. 3-oxoacyl-[acyl-carrier-protein] synthase (n-C10:0) (EC 2.3.1.41), encoded by LPP49_RS12300 and LPP49_RS12275.
- 3-Oxodecanoyl-[acyl-carrier protein] + proton + Nicotinamide adenine dinucleotide phosphate - reduced <-> (R)-3-Hydroxydecanoyl-[acyl-carrier protein] + Nicotinamide adenine dinucleotide phosphate in the cytoplasm. 3-oxoacyl-[acyl-carrier-protein] reductase (n-C10:0) (EC 1.1.1.100), encoded by LPP49_RS12295 or LPP49_RS07730 or LPP49_RS12560 or LPP49_RS08655.
- (R)-3-Hydroxydecanoyl-[acyl-carrier protein] -> Water + trans-Dec-2-enoyl-[acyl-carrier protein] in the cytoplasm. 3-hydroxyacyl-[acyl-carrier-protein] dehydratase (n-C10:0) (EC 4.2.1.59), no gene assigned.
- proton + Nicotinamide adenine dinucleotide - reduced + trans-Dec-2-enoyl-[acyl-carrier protein] -> Decanoyl-ACP (n-C10:0ACP) + Nicotinamide adenine dinucleotide in the cytoplasm. enoyl-[acyl-carrier-protein] reductase (NADH) (n-C10:0) (EC 1.3.1.9), no gene assigned.
- Decanoyl-ACP (n-C10:0ACP) + proton + Malonyl-[acyl-carrier protein] -> 3-Oxododecanoyl-[acyl-carrier protein] + acyl carrier protein + Carbon dioxide in the cytoplasm. 3-oxoacyl-[acyl-carrier-protein] synthase (n-C12:0) (EC 2.3.1.41), encoded by LPP49_RS12275 and LPP49_RS12300.
- 3-Oxododecanoyl-[acyl-carrier protein] + proton + Nicotinamide adenine dinucleotide phosphate - reduced <-> (R)-3-Hydroxydodecanoyl-[acyl-carrier protein] + Nicotinamide adenine dinucleotide phosphate in the cytoplasm. 3-oxoacyl-[acyl-carrier-protein] reductase (n-C12:0) (EC 1.1.1.100), encoded by LPP49_RS08655 or LPP49_RS12295 or LPP49_RS12560 or LPP49_RS07730.
- (R)-3-Hydroxydodecanoyl-[acyl-carrier protein] -> Water + trans-Dodec-2-enoyl-[acyl-carrier protein] in the cytoplasm. 3-hydroxyacyl-[acyl-carrier-protein] dehydratase (n-C12:0) (EC 4.2.1.59), no gene assigned.
- proton + Nicotinamide adenine dinucleotide - reduced + trans-Dodec-2-enoyl-[acyl-carrier protein] -> Dodecanoyl-ACP (n-C12:0ACP) + Nicotinamide adenine dinucleotide in the cytoplasm. enoyl-[acyl-carrier-protein] reductase (NADH) (n-C12:0) (EC 1.3.1.9), no gene assigned.
- Dodecanoyl-ACP (n-C12:0ACP) + proton + Malonyl-[acyl-carrier protein] -> 3-Oxotetradecanoyl-[acyl-carrier protein] + acyl carrier protein + Carbon dioxide in the cytoplasm. 3-oxoacyl-[acyl-carrier-protein] synthase (n-C14:0) (EC 2.3.1.41), encoded by LPP49_RS12275 and LPP49_RS12300.
- 3-Oxotetradecanoyl-[acyl-carrier protein] + proton + Nicotinamide adenine dinucleotide phosphate - reduced <-> (R)-3-Hydroxytetradecanoyl-[acyl-carrier protein] + Nicotinamide adenine dinucleotide phosphate in the cytoplasm. 3-oxoacyl-[acyl-carrier-protein] reductase (n-C14:0) (EC 1.1.1.100), encoded by LPP49_RS07730 or LPP49_RS12560 or LPP49_RS12295 or LPP49_RS08655.
- (R)-3-Hydroxytetradecanoyl-[acyl-carrier protein] -> Water + trans-Tetradec-2-enoyl-[acyl-carrier protein] in the cytoplasm. 3-hydroxyacyl-[acyl-carrier-protein] dehydratase (n-C14:0) (EC 4.2.1.59), no gene assigned.
- proton + Nicotinamide adenine dinucleotide - reduced + trans-Tetradec-2-enoyl-[acyl-carrier protein] -> Myristoyl-ACP (n-C14:0ACP) + Nicotinamide adenine dinucleotide in the cytoplasm. enoyl-[acyl-carrier-protein] reductase (NADH) (n-C14:0) (EC 1.3.1.9), no gene assigned.
- proton + Malonyl-[acyl-carrier protein] + Myristoyl-ACP (n-C14:0ACP) -> 3-Oxohexadecanoyl-[acyl-carrier protein] + acyl carrier protein + Carbon dioxide in the cytoplasm. 3-oxoacyl-[acyl-carrier-protein] synthase (n-C16:0) (EC 2.3.1.41), encoded by LPP49_RS12300 and LPP49_RS12275.
- 3-Oxohexadecanoyl-[acyl-carrier protein] + proton + Nicotinamide adenine dinucleotide phosphate - reduced <-> R-3-hydroxypalmitoyl-[acyl-carrier protein] + Nicotinamide adenine dinucleotide phosphate in the cytoplasm. 3-oxoacyl-[acyl-carrier-protein] reductase (n-C16:0) (EC 1.1.1.100), encoded by LPP49_RS08655 or LPP49_RS12560 or LPP49_RS07730 or LPP49_RS12295.
- R-3-hydroxypalmitoyl-[acyl-carrier protein] -> Water + trans-Hexadec-2-enoyl-[acyl-carrier protein] in the cytoplasm. 3-hydroxyacyl-[acyl-carrier-protein] dehydratase (n-C16:0) (EC 4.2.1.59), no gene assigned.
- proton + Nicotinamide adenine dinucleotide - reduced + trans-Hexadec-2-enoyl-[acyl-carrier protein] -> Nicotinamide adenine dinucleotide + Palmitoyl-ACP (n-C16:0ACP) in the cytoplasm. enoyl-[acyl-carrier-protein] reductase (NADH) (n-C16:0) (EC 1.3.1.9), no gene assigned.
- proton + Malonyl-[acyl-carrier protein] + Palmitoyl-ACP (n-C16:0ACP) -> 3-Oxooctadecanoyl-[acyl-carrier protein] + acyl carrier protein + Carbon dioxide in the cytoplasm. 3-oxoacyl-[acyl-carrier-protein] synthase (n-C18:0) (EC 2.3.1.41), encoded by LPP49_RS12300 and LPP49_RS12275.
- 3-Oxooctadecanoyl-[acyl-carrier protein] + proton + Nicotinamide adenine dinucleotide phosphate - reduced <-> (R)-3-Hydroxyoctadecanoyl-[acyl-carrier protein] + Nicotinamide adenine dinucleotide phosphate in the cytoplasm. 3-oxoacyl-[acyl-carrier-protein] reductase (n-C18:0) (EC 1.1.1.100), encoded by LPP49_RS12560 or LPP49_RS07730 or LPP49_RS12295 or LPP49_RS08655.
- (R)-3-Hydroxyoctadecanoyl-[acyl-carrier protein] -> Water + trans-octadec-2-enoyl-[acyl-carrier protein] in the cytoplasm. 3-hydroxyacyl-[acyl-carrier-protein] dehydratase (n-C18:0) (EC 4.2.1.59), no gene assigned.
- proton + Nicotinamide adenine dinucleotide - reduced + trans-octadec-2-enoyl-[acyl-carrier protein] -> Nicotinamide adenine dinucleotide + Octadecanoyl-ACP (n-C18:0ACP) in the cytoplasm. enoyl-[acyl-carrier-protein] reductase (NADH) (n-C18:0) (EC 1.3.1.9), no gene assigned.

Genes: LPP49_RS12295, LPP49_RS07730, LPP49_RS12560, LPP49_RS08655, LPP49_RS12300, LPP49_RS12275, LPP49_RS06465